RA8 (SystemsBioinformatics/pub-data): Reactions with no subsystem (part 1 of 3)
Organism: Pseudomonas putida KT2440
492 reactions and 728 genes.

- ATP + H2O => ADP + H+ + phosphate in the system. ferric coprogen ABC transporter (EC 3.6.3.34), encoded by PP_2592.
- =>. arginine:agmatine antiport, encoded by PP_1002 or PP_1003.
- 2-hydroxyethyldisulfide + 2 glutathione => 2 2-mercaptoethanol + glutathione disulfide in the system. 2-hydroxyethyldisulfide reductase, encoded by PP_2933 or PP_4104.
- =>. D-galacturonate transporter, encoded by PP_2604.
- glycerophosphoserine + H2O => sn-glycerol 3-phosphate + H+ + L-serine in the system. glycerophosphoserine phosphodiesterase (EC 3.1.4.46), encoded by PP_2152. PMID 18083802.
- sn-glycerol 3-phosphate + Myristoyl-ACP => Acyl carrier protein + 1-myristoylglycerol 3-phosphate in the system. acyl-acp:sn-glycerol-3-phosphate 1-O-acyltransferase (glycerol-3-phosphate acyltransferase) (EC 2.3.1.15), encoded by PP_1520.
- Gcv-H + Lipoyl-ACP <=> Acyl carrier protein + PROTEIN-LIPOYLLYSINE + H+ in the system. lipoyl-protein ligase, encoded by PP_4801.
- CoA + (R)-3-Hydroxyacyl-[acyl-carrier protein] <=> Acyl carrier protein + D-3-HYDROXYACYL-COA in the system. 3-hydroxyacyl-CoA-acyl carrier protein transferase, encoded by PP_1408. PMID 10788390.
- A(H2) + Heptadecanoyl-ACPs + malonyl-CoA + H+ <=> Acyl carrier protein + an oxidized electron carrier + 2 CO2 + CoA + 1-octadecene in the system. heptadecanoyl-[acp] elongase/decarboxylase, encoded by PP_4164. PMID 21531827.
- an oxidized electron carrier + glycine + GTP + (-)CH2H4folate + H2O + a tRNA uridine34 => DIHYDROFOLATE-GLU-N + A(H2) + GDP + 2 H+ + phosphate + 5-carbo-me-ami-me-ur-34-tRNALeu in the system. 5-carboxymethylaminomethyluridine-tRNA synthase, encoded by PP_0004.
- A(H2) + hydrogen peroxide => an oxidized electron carrier + 2 H2O in the system. hydroperoxidase (EC 1.11.1.21), encoded by PP_3668.
- an oxidized electron carrier + 3-oxo-4-pregnene-20-carboxyl-CoA => 3-oxo-23,24-bisnorchol-1,4-dien-22-yl-CoA + A(H2) in the system. 3-oxo-23,24-bisnorchol-4-en-22-CoA 1-dehydrogenase (EC 1.3.99.4), encoded by PP_2600 or PP_2605 or PP_2607. PMID 21987574.
- A(H2) + Asp(-) + 2 S-adenosyl-L-methionine + S-sulfanyl-[sulfur acceptor] => S-adenosyl-L-homocysteine + an oxidized electron carrier + 5'-deoxyadenosine + L-methionine + 2 H+ + 3-(methylsulfanyl)-L-aspartate residue + Unsulfurated-Sulfur-Acceptors in the system. protein methylthiotransferase (EC 2.8.4.4), encoded by PP_1197.
- an oxidized electron carrier + Aldehydes + H2O => Carboxylates + A(H2) + H+ in the system. aldehyde dehydrogenase (EC 1.2.99.6), encoded by PP_3308 or PP_3309 or PP_3310.
- ATP + A(H2) + TusE-S-sulfanylcysteine + a tRNA uridine34 => AMP + an oxidized electron carrier + diphosphate + H+ + TusE-L-cysteine + a 2-thiouridine in tRNA in the system. tRNA-specific 2-thiouridylase (EC 2.8.1.13), encoded by PP_4014.
- an oxidized electron carrier + Aldoses + H2O => Aldonic-Acids + A(H2) + H+ in the system. aldose sugar dehydrogenase, encoded by PP_2198.
- an oxidized electron carrier + cholest-4-en-3-one => cholest-dien-3-one + A(H2) in the system. cholest-4-en-3-one 1-dehydrogenase (EC 1.3.99.4), encoded by PP_2600 or PP_2605 or PP_2607.
- an oxidized electron carrier + (R)-2-hydroxyglutarate => 2-oxoglutarate + A(H2) in the system. D-2-hydroxyglutarate dehydrogenase (EC 1.1.99.39), encoded by PP_5154.
- 2-oxoglutarate + N1-methyladenine + oxygen => adenine + CO2 + formaldehyde + succinate in the system. N1-methyladenine demethylase (EC 1.14.11.33), encoded by PP_3400.
- (S)-citramalate + succinyl-CoA <=> (3S)-citramalyl-CoA + succinate in the system. succinatemdashcitramalate CoA-transferase (EC 2.8.3.22), encoded by PP_1475.
- 2-oxoglutarate + DNA-base-CH3 + oxygen => CO2 + formaldehyde + Nucleobases-in-DNA + succinate in the system. DNA oxidative demethylase (EC 1.14.11.33), encoded by PP_3400.
- 2-oxoglutarate + N3-methylcytosine + oxygen => CO2 + cytosine + formaldehyde + H+ + succinate in the system. N3-methylcytosine demethylase (EC 1.14.11.33), encoded by PP_3400.
- (S)-2-hydroxyglutarate + NAD+ <=> 2-oxoglutarate + NADH + H+ in the system. 2-oxoglutarate reductase ((S)-2-hydroxyglutarate-forming) (EC 1.1.1.399), encoded by PP_5155.
- 2-oxoglutarate + 50S-Ribosomal-subunit-protein-L16-Arg + oxygen => (3R)-3-hydroxy-L-arginine residue + CO2 + succinate in the system. protein-arginine oxygenase (EC 1.14.11.47), encoded by PP_4017.
- 2-oxoglutarate + Aromatic-Amino-Acids <=> Aromatic-Oxoacids + L-glutamate in the system. aromatic-amino-acid transaminase (EC 2.6.1.57), encoded by PP_1972 or PP_3590.
- ATP + L-glutamate + a queuosine34 in tRNA => AMP + diphosphate + 2 H+ + a tRNA containing glutamylated queuosine in the system. glutamyl-Q tRNA(Asp) synthetase, encoded by PP_4694.
- ATP + L-glutamate + a [protein] C-terminal L-glutamate => ADP + CPD0-2471 + H+ + phosphate in the system. ribosomal protein S6 modification, encoded by PP_0248.
- N1-ethyladenine + 2-oxoglutarate + oxygen => acetaldehyde + adenine + CO2 + succinate in the system. 1-ethyladenine demethylase (EC 1.14.11.33), encoded by PP_3400.
- acetyl-CoA + L-methionine => CoA + Nalpha-acetyl-L-methionine + H+ in the system. L-amino acid N-acyltransferase (EC 2.3.1.1), encoded by PP_4846.
- C15812 + Unsulfurated-Sulfur-Acceptors <=> -Cys- + S-sulfanyl-[sulfur acceptor] in the system. S-sulfanyl-[cysteine desulfurase]:[acceptor protein cysteine] sulfurtransferase;[cysteine desulfurase]-S-sulfanylcysteine:[acceptor protein]-cysteine sulfurtransferase (EC 2.8.1.7), encoded by PP_0842 or PP_2435 or PP_4350. PMID 12714048.
- L-cysteine + Unsulfurated-Sulfur-Acceptors => L-alanine + S-sulfanyl-[sulfur acceptor] in the system. cysteine desulfurase;cysteine desulfurtrase;L-cysteine desulfurase (EC 2.8.1.7), encoded by PP_0842 or PP_2435 or PP_4350.
- 1-myristoylglycerol 3-phosphate + Myristoyl-ACP => Acyl carrier protein + dimyristoyl phosphatidate in the system. acyl-[acp]:1-acyl-sn-glycerol-3-phosphate 2-O-acyltransferase (EC 2.3.1.51), encoded by PP_1844.
- 1-myristoylglycerol 3-phosphate + O-(S-9Z-hexadecenoylpantetheine-4'-phosphoryl)-L-serine residue => Acyl carrier protein + 1-myristoyl-2-palmitoleoyl phosphatidate in the system. acyl-[acp]:1-acyl-sn-glycerol-3-phosphate 2-O-acyltransferase (EC 2.3.1.51), encoded by PP_1844.
- sn-glycerol 3-phosphate + Palmitoyl-ACP => 1-palmitoylglycerol 3-phosphate + Acyl carrier protein in the system. acyl-acp:sn-glycerol-3-phosphate 1-O-acyltransferase (glycerol-3-phosphate acyltransferase) (EC 2.3.1.15), encoded by PP_1520.
- 1-palmitoylglycerol 3-phosphate + Myristoyl-ACP => Acyl carrier protein + 1-palmitoyl-2-myristoyl phosphatidate in the system. acyl-[acp]:1-acyl-sn-glycerol-3-phosphate 2-O-acyltransferase (EC 2.3.1.51), encoded by PP_1844.
- 1-palmitoylglycerol 3-phosphate + O-(S-9Z-hexadecenoylpantetheine-4'-phosphoryl)-L-serine residue => Acyl carrier protein + 1-palmitoyl-2-palmitoleoyl phosphatidate in the system. acyl-[acp]:1-acyl-sn-glycerol-3-phosphate 2-O-acyltransferase (EC 2.3.1.51), encoded by PP_1844.
- 1-palmitoylglycerol 3-phosphate + Palmitoyl-ACP => Acyl carrier protein + dipalmitoyl phosphatidate in the system. acyl-[acp]:1-acyl-sn-glycerol-3-phosphate 2-O-acyltransferase (EC 2.3.1.51), encoded by PP_1844.
- Cis-vaccenoyl-ACPs + sn-glycerol 3-phosphate => Acyl carrier protein + 1-cis-vaccenoylglycerol-3-phosphate in the system. acyl-acp:sn-glycerol-3-phosphate 1-O-acyltransferase (glycerol-3-phosphate acyltransferase) (EC 2.3.1.15), encoded by PP_1520.
- 1-cis-vaccenoylglycerol-3-phosphate + O-(S-9Z-hexadecenoylpantetheine-4'-phosphoryl)-L-serine residue => Acyl carrier protein + 1-cis-vaccenoyl-2-palmitoleoyl phosphatidate in the system. acyl-[acp]:1-acyl-sn-glycerol-3-phosphate 2-O-acyltransferase (EC 2.3.1.51), encoded by PP_1844.
- NADP+ + L-serine => 2-aminomalonate semialdehyde + NADPH + H+ in the system. 3-hydroxy acid dehydrogenase, encoded by PP_0488.
- <=>. diffusion of glyceraldehyde, encoded by PP_1076.
- 2 GTP => cyclic di-3',5'-guanylate + 2 diphosphate in the system. diguanylate cyclase (EC 2.7.7.65), encoded by PP_0129 or PP_0216 or PP_0563 or PP_0798 or PP_1155 or PP_1411 or PP_1494 or PP_2097 or PP_2413 or PP_2505 or PP_2557 or PP_3242 or PP_3348 or PP_3452 or PP_3663 or PP_3932 or PP_4405 or PP_4670.
- cyclic di-3',5'-guanylate + H2O => linear dimeric GMP + H+ in the system. phosphodiesterase, c-di-GMP-specific;c-di-GMP phosphodiesterase;cyclic di-GMP phosphodiesterase (EC 3.1.4.52), encoded by PP_0131 or PP_0165 or PP_0218 or PP_0337 or PP_0386 or PP_0672 or PP_0914 or PP_1144 or PP_1154 or PP_1718 or PP_1761 or PP_1983 or PP_2258 or PP_3182 or PP_3319 or PP_3435 or PP_3581 or PP_3672 or PP_3711 or PP_4959 or PP_5263.
- adenosylcobinamide + NTP => adenosyl-cobinamide phosphate + H+ + NDP in the system. adenosylcobinamide kinase;purine triphosphate:adenosylcobinamide phosphotransferase (EC 2.7.1.156), encoded by PP_1678.
- =>. transport of 3-hydroxy-trans-cinnamate, encoded by PP_1376 or PP_3349 or PP_3740.
- cytidine-3'-monophosphate + H2O => cytidine + phosphate in the system. 3'CMP phosphatase;cytidine 3' nucleotidase;cytidine 3'-phosphate phosphohydrolase (EC 3.1.3.6), encoded by PP_1620. PMID 15489502.
- =>. transport of cobinamide, encoded by PP_1219 or PP_5306 or PP_5307.
- ATP + H+ + 2 Reduced-ferredoxins + C15812 + a tRNA containing uridine => AMP + 2 Oxidized-ferredoxins + diphosphate + Sulfur-Carrier-Proteins-ThiI + a 4-thiouracil in tRNA in the system. tRNA uridine 4-sulfurtransferase (EC 2.8.1.4), encoded by PP_5045.
- NADP+ + H+ + 2 Reduced-ferredoxins <=> NADPH + 2 Oxidized-ferredoxins in the system. ferredoxin-NADP+ reductase (EC 1.18.1.2), encoded by PP_1638 or PP_4646.
- ALLO-THR => acetaldehyde + glycine in the system. allothreonine acetaldehyde-lyase (glycine-forming), encoded by PP_0322 or PP_0671.
- ATP + H2O => ADP + H+ + phosphate in the system. transport of ferric dicitrate (EC 3.6.3.34), encoded by PP_2416 or PP_4687.
- =>. Na+/K+:H+ antiporter ChaA;K+ : H+ antiporter;K+ : H+ antiporter KefC;K+ : H+ antiporter KefB, encoded by PP_0713 or PP_1354 or PP_3311 or PP_5246 or PP_5355.
- =>. N-acetylneuraminate:H+ symporter, encoded by PP_1698 or PP_4578.
- 23S-rRNA-uracil-1939 + S-adenosyl-L-methionine => 23S-rRNA 5-methyluridine + S-adenosyl-L-homocysteine + H+ in the system. 23S rRNA m5U1939 methyltransferase (EC 2.1.1.190), encoded by PP_1655.
- =>. (S)-2-hydroxybutanoate transporter, encoded by PP_4735.
- =>. succinate transporter, encoded by PP_0075 or PP_0101 or PP_1407 or PP_4112.
- =>. choline efflux transporter, encoded by PP_4930.
- dihydrolipoate + NAD+ <=> (R)-lipoate + NADH + H+ in the system. (R)-lipoate reductase, encoded by PP_4187. PMID 8769129.
- =>. export of Cu+, encoded by PP_0043 or PP_0715 or PP_1263 or PP_1273 or PP_1384 or PP_1385 or PP_2065 or PP_2069 or PP_2410 or PP_2819 or PP_3299 or PP_3427 or PP_3582 or PP_3583 or PP_4211 or PP_5386 or PP_5387.
- =>. transport of N-acetyl-beta-D-glucosamine(anhydrous)-N-acetylmuramate, encoded by PP_1355.
- ATP + H2O => ADP + H+ + phosphate in the system. Cu+ exporting P-type ATPase, encoded by PP_4261.
- ATP + H2O => ADP + H+ + phosphate in the system. thiosulfate ABC transporter (EC 3.6.3.25), encoded by PP_3829 or PP_4305 or PP_5137 or PP_5168 or PP_5169 or PP_5170 or PP_5171.
- =>. export of Ag+, encoded by PP_0043 or PP_0715 or PP_1263 or PP_1273 or PP_1384 or PP_1385 or PP_2065 or PP_2069 or PP_2410 or PP_2819 or PP_3299 or PP_3427 or PP_3582 or PP_3583 or PP_4211 or PP_5386 or PP_5387.
- ATP + H2O => ADP + H+ + phosphate in the system. transport of proline, encoded by PP_0294 or PP_0295 or PP_2774 or PP_3559.
- ATP + H2O => ADP + H+ + phosphate in the system. D-cystine ABC transporter, encoded by PP_0225 or PP_0226 or PP_0227 or PP_0283 or PP_0656 or PP_0657 or PP_1299 or PP_4210 or PP_4425 or PP_4426 or PP_4427 or PP_4483 or PP_4750 or PP_5024.
- ATP + H2O => ADP + H+ + phosphate in the system. ATP triphosphatase;ATP phosphatase;ATPase (EC 3.6.1.15, 3.6.1.3), encoded by PP_0719.
- =>. transport of orotate, encoded by PP_1188 or PP_2056 or PP_2255.
- =>. urate:H+ symporter, encoded by PP_4290 or PP_4643.
- ATP + H2O => ADP + H+ + phosphate in the system. L-methionine S-oxide transport, encoded by PP_0112 or PP_0113 or PP_0114 or PP_0141 or PP_0219 or PP_0220 or PP_0221 or PP_0507 or PP_0958 or PP_2155 or PP_5110 or PP_5165.
- =>. D-glucarate transporter, encoded by PP_1710 or PP_3600.
- 13(S)-HPOTE + NADPH + H+ => (9Z,11E,13S,15Z)-13-hydroxyoctadeca-9,11,15- + NADP+ + H2O in the system. hydroperoxylinolenate reductase, encoded by PP_1686 or PP_1874. PMID 11418106.
- ATP + H2O => ADP + H+ + phosphate in the system. transport of molybdate (EC 3.6.3.29), encoded by PP_3830.
- Guanine37-in-tRNA + S-adenosyl-L-methionine => S-adenosyl-L-homocysteine + H+ + an N1-methylguanine37 in tRNA in the system. tRNA m1G37 methyltransferase;tRNA (guanine37-N1)-methyltransferase (EC 2.1.1.228), encoded by PP_1464.
- =>. canavanine exporter, encoded by PP_0916.
- =>. D-cysteine:H+ symporter, encoded by PP_5131.
- =>. transport of ferrichrome, encoded by PP_0160 or PP_0350 or PP_1219 or PP_4755 or PP_5306 or PP_5307.
- trans-aconitate + S-adenosyl-L-methionine => S-adenosyl-L-homocysteine + (E)-3-(methoxycarbonyl)pent-2-enedioate in the system. trans-aconitate 2-methyltransferase (EC 2.1.1.144), encoded by PP_2545.
- =>. sodium:H+ antiporter, encoded by PP_4031.
- <=>. transport of succinate;succinate:H+ symporter, encoded by PP_1188 or PP_2056 or PP_2255.
- 3-sulfinoalanine + H2O => L-alanine + H+ + sulfite in the system. cysteine sulfinate desulfinase, encoded by PP_1529.
- Red-Thioredoxin + thiosulfate <=> hydrogen sulfide + Ox-Thioredoxin + H+ + sulfite in the system. thiosulfate sulfurtransferase, encoded by PP_0398.
- hydrogen sulfide + O-succinyl-L-homoserine => L-homocysteine + H+ + succinate in the system. O-succinyl-L-homoserine sulfhydrylase, encoded by PP_2001.
- Ox-Thioredoxin + Protein-L-methionine + H2O <=> (2S)-2-amino-4-[(R)-methylsulfinyl]butanoic acid residue + Red-Thioredoxin in the system. protein-methionine-S-oxide reductase (EC 1.8.4.12), encoded by PP_1873.
- ETR-Quinols + (2S)-2-amino-4-[(R)-methylsulfinyl]butanoic acid residue => ETR-Quinones + Protein-L-methionine + H2O in the system. periplasmic protein-L-methionine-(R)-S-oxide reductase, encoded by PP_4675 or PP_4676.
- ETR-Quinones + glycolate => ETR-Quinols + glyoxylate in the system. glycolate dehydrogenase (EC 1.1.99.14), encoded by PP_3745 or PP_3746 or PP_3747.
- ETR-Quinols + (2S)-2-amino-4-[(S)-methylsulfinyl]butanoic acid residue => ETR-Quinones + Protein-L-methionine + H2O in the system. periplasmic protein-L-methionine-(S)-S-oxide reductase, encoded by PP_4675 or PP_4676.
- D-Amino-Acids + ETR-Quinones + H2O => 2-Oxo-carboxylates + ammonium + ETR-Quinols in the system. D-amino acid dehydrogenase;D-amino-acid:quinone oxidoreductase (deaminating) (EC 1.4.5.1), encoded by PP_4311 or PP_4434 or PP_5270.
- ETR-Quinones + NADPH + H+ => ETR-Quinols + NADP+ in the system. NADPH dehydrogenase (quinone) (EC 1.6.5.10), encoded by PP_4661.
- (S)-2-hydroxybutanoate + ETR-Quinones => 2-oxobutanoate + ETR-Quinols in the system. (S)-2-hydroxybutanoate dehydrogenase, encoded by PP_4736.
- glyoxylate + NADPH + H+ => glycolate + NADP+ in the system. glyoxylate reductase (EC 1.1.1.79), encoded by PP_1261 or PP_3376 or PP_4589.
- (2S)-2-amino-4-[(S)-methylsulfinyl]butanoic acid residue + Red-Thioredoxin => Ox-Thioredoxin + Protein-L-methionine + H2O in the system. protein-methionine-S-oxide reductase (EC 1.8.4.11), encoded by PP_0336.
- Alkyl-Hydro-Peroxides + Red-Thioredoxin => Alcohols + Ox-Thioredoxin + H2O in the system. thiol peroxidase;peroxiredoxin;lipid hydroperoxide peroxidase (EC 1.11.1.15), encoded by PP_0089 or PP_1235 or PP_3587. PMID 12033427.
- L-methionine-(S)-S-oxide + Red-Thioredoxin => L-methionine + Ox-Thioredoxin + H2O in the system. methionine sulfoxide reductase;methionine-S-sulfoxide reductase (EC 1.8.4.13), encoded by PP_0336.
- hydrogen peroxide + Red-Thioredoxin => Ox-Thioredoxin + 2 H2O in the system. thioredoxin peroxidase (EC 1.11.1.16), encoded by PP_0777.
- L-methionine-(R)-S-oxide + Red-Thioredoxin => L-methionine + Ox-Thioredoxin + H2O in the system. methionine-(R)-sulfoxide reductase;methionine sulfoxide reductase (EC 1.8.4.14), encoded by PP_1873 or PP_1877.
- ATP + H2O => ADP + H+ + phosphate in the system. djenkolate ABC transporter, encoded by PP_0225 or PP_0226 or PP_0227 or PP_0283 or PP_0656 or PP_0657 or PP_1299 or PP_4210 or PP_4425 or PP_4426 or PP_4427 or PP_4483 or PP_4750 or PP_5024.
- 2-iminoacetate + H+ + H2O => ammonium + glyoxylate in the system. 2-iminoacetate deaminase, encoded by PP_0612.
- =>. transport of L-alanine, encoded by PP_4840. PMID 15221223.
- Cytidine-34-tRNAs + S-adenosyl-L-methionine => 2-O-Methylcytidine-34-tRNAs + S-adenosyl-L-homocysteine + H+ in the system. tRNA (cytidine-2'-O)-ribose methyltransferase (EC 2.1.1.207), encoded by PP_5052.
- =>. 4-hydroxybenzoate:H+ antiport, encoded by PP_0178 or PP_0716 or PP_1150 or PP_1152 or PP_1266.
- 8-oxo-dGDP + H2O => 8-oxo-dGMP + H+ + phosphate in the system. 8-oxo-dGDP diphosphatase;8-oxo-deoxyguanine diphosphate phosphatase (EC 3.6.1.58), encoded by PP_1348.
- ATP + H2O => ADP + H+ + phosphate in the system. L-arginine transporter (EC 3.6.3.21), encoded by PP_0280 or PP_0281 or PP_0282 or PP_3593 or PP_3594 or PP_3595 or PP_4484 or PP_4485 or PP_4486.
- ATP + N6-L-threonylcarbamoyladenine37-tRNAs => ADP + Cyclic-N6-threonylcarbamoyl-A37-tRNAs + H+ + phosphate in the system. tRNA threonylcarbamoyladenosine dehydratase, encoded by PP_1527.
- ATP + H2O => ADP + H+ + phosphate in the system. transport of L-isoleucine, encoded by PP_0615 or PP_0616 or PP_0617 or PP_0618 or PP_1137 or PP_1138 or PP_1139 or PP_1140 or PP_2748 or PP_2749 or PP_2753 or PP_2767 or PP_4842 or PP_4844 or PP_4845 or PP_4863 or PP_4864 or PP_4865 or PP_4866 or PP_4867.
- =>. K+ transporter TrkH;K+ transporter TrkG, encoded by PP_3953 or PP_4507.
- 5',5'''-diadenosine tetraphosphate + H2O => 2 ADP + 2 H+ in the system. diadenosine tetraphosphatase (EC 3.6.1.41), encoded by PP_0399.
- a tRNA uridine55 => a pseudouridine55 in tRNA in the system. tRNA pseudouridine55 synthase (EC 5.4.99.25), encoded by PP_4710.
- Charged-LYS-tRNAs + L-1-PHOSPHATIDYL-GLYCEROL => 3-Phosphatidyl-1'-(3'-O-L-lysyl)glycerol + LYS-tRNAs in the system. phosphatidylglycerol lysyltransferase (EC 2.3.2.3), encoded by PP_1202.
- =>. L-cystine:H+ symporter, encoded by PP_5131.
- =>. transport of ferric enterobactin, encoded by PP_1219 or PP_2242 or PP_5306 or PP_5307.
- ATP + H2O => ADP + H+ + phosphate in the system. transport of glutathione, encoded by PP_3220 or PP_3221 or PP_4453 or PP_4454 or PP_4455.
- =>. branched chain amino acid transporter BrnQ, encoded by PP_4184.
- =>. cytosine transporter, encoded by PP_3187.
- =>. transport of tellurite, encoded by PP_1743 or PP_2797 or PP_3272. PMID 19368559.
- N6-L-threonylcarbamoyladenine37-tRNAs + S-adenosyl-L-methionine => S-adenosyl-L-homocysteine + N6-met-threonylcarbamoyl-A37-tRNAs + H+ in the system. tRNA m6t6A37 methyltransferase, encoded by PP_1189.
- 3-[(5'-methylthio)pentyl]malate + NAD+ => CO2 + 8-(methylthio)-2-oxooctanoate + NADH in the system. methylthioalkylmalate dehydrogenase (EC 1.1.1.85), encoded by PP_1988.
- 23S-rRNA-uridine955-2504-2580 => 23S-rRNA-pseudouridine955-2504-2580 in the system. 23S rRNA pseudouridine955/2504/2580 synthase (EC 5.4.99.24), encoded by PP_1906.
- 1-Acyl-sn-glycero-3-phosphocholines + H2O => Carboxylates + sn-glycero-3-phosphocholine + H+ in the system. phospholipase B;Neuropathy Target Esterase;lysophospholipase (EC 3.1.1.5), encoded by PP_2305 or PP_2318.
- ATP + H2O => ADP + H+ + phosphate in the system. copper-transporting ATPase (EC 3.6.3.4), encoded by PP_0586.
- =>. xanthine:H+ symporter;xanthine:H+ symporter XanP;xanthine:H+ symporter XanQ, encoded by PP_3992 or PP_4290 or PP_4643.
- =>. propionate transporter, encoded by PP_4946.
- androst-4-ene-3,17-dione + NADH + oxygen + H+ => 9alpha-hydroxy-androst-4-en-3,17-dione + NAD+ + H2O in the system. androsta-4-ene-3,17-dione 9alpha hydroxylase, encoded by PP_1163. PMID 19561185.
- Peptidoglycans + H2O => ditrans,octacis-undecaprenyldiphospho-N-acetyl-(N-acetylglucosaminyl)muramate + CPD-17583 in the system. N-acetylmuramyl-L-alanine amidase;N-acetylmuramoyl-L-alanine amidase (EC 3.5.1.28, 3.4.24.32), encoded by PP_4897. PMID 6126517, 5777325, 809432, 803507.
- =>. leucine exporter;L-leucine:H+ antiport, encoded by PP_1248.
- =>. transport of GlcNAc-1,6-anhMurNAc-L-Ala-gamma-D-Glu-DAP-D-Ala, encoded by PP_1355.
- ATP + H2O => ADP + H+ + phosphate in the system. ABC complex for formation and release of holoCcmE (EC 3.6.3.41), encoded by PP_4323 or PP_4325 or PP_4326 or PP_4327.
- ATP + H2O => ADP + H+ + phosphate in the system. L-leucine transport;transport of L-leucine, encoded by PP_0615 or PP_0616 or PP_0617 or PP_0618 or PP_1137 or PP_1138 or PP_1139 or PP_1140 or PP_1141 or PP_2748 or PP_2749 or PP_2753 or PP_2767 or PP_4842 or PP_4844 or PP_4845 or PP_4863 or PP_4864 or PP_4865 or PP_4866 or PP_4867.
- =>. transport of 3-(3-hydroxyphenyl)propionate, encoded by PP_1376 or PP_3349 or PP_3740.
- 2 Reduced-2Fe-2S-Ferredoxins + 2 S-adenosyl-L-methionine + 16S -rRNA adenine => S-adenosyl-L-homocysteine + 5'-deoxyadenosine + L-methionine + 2 Oxidized-2Fe-2S-Ferredoxins + 2-O-methyladenosine1067 in 23S rRNA in the system. tRNA m2A37 methyltransferase, encoded by PP_0850.
- ATP + H2O => ADP + H+ + phosphate in the system. transport of L-glutamine (EC 3.6.3.21), encoded by PP_2317 or PP_3735 or PP_4751 or PP_5023.
- ATP + H2O => ADP + H+ + phosphate in the system. ferrichrome ABC transporter (EC 3.6.3.34), encoded by PP_2592.
- ATP + H2O => ADP + H+ + phosphate in the system. K+ transporting ATPase (EC 3.6.3.12), encoded by PP_4159 or PP_4160 or PP_4161.
- =>. K+ transporter Kup;K+ channel Kch, encoded by PP_1200.
- =>. Na+/K+:H+ antiporter ChaA;Na+ : H+ antiporter;Na+:H+ antiporter, encoded by PP_1354.
- ATP + H2O => ADP + H+ + phosphate in the system. transport of a glycerophosphodiester, encoded by PP_1016 or PP_1017 or PP_1018 or PP_2260 or PP_2261.
- <=>. diffusion of glycine, encoded by PP_1076.
- Peptidylproline (omega=180) <=> Peptidylproline (omega=0) in the system. peptidyl-prolyl cis-trans isomerase;peptidyl prolyl cis-trans isomerase (EC 5.2.1.8), encoded by PP_0403 or PP_0605 or PP_0776 or PP_2299 or PP_2304 or PP_2903 or PP_3070 or PP_3079 or PP_4541.
- ATP + H2O => ADP + H+ + phosphate in the system. selenate  ABC transporter;selenate ABC transporter, encoded by PP_3829 or PP_4305 or PP_5137 or PP_5168 or PP_5169 or PP_5170 or PP_5171.
- =>. L-phenylalanine:H+ symporter;phenylalanine:H+ symporter PheP, encoded by PP_0927 or PP_1059 or PP_4495 or PP_5031.
- H2O + (5')ppp-mRNA => diphosphate + H+ + a 5'-phospho-[mRNA] in the system. RNA pyrophosphohydrolase, encoded by PP_5146.
- =>. chloride:H+ antiporter ClcA, encoded by PP_3959.
- 5-fluorocytosine + H+ + H2O => ammonium + 5-fluorouracil in the system. 5-fluorocytosine deaminase (EC 3.5.4.1), encoded by PP_3189.
- ATP + H2O => ADP + H+ + phosphate in the system. ATP-dependent lipid A-core flippase, encoded by PP_0167 or PP_0804 or PP_1760 or PP_2119 or PP_2560 or PP_2595 or PP_2596 or PP_2628 or PP_3466 or PP_4542 or PP_4927 or PP_4935.
- D-5-Monosubstituted-Hydantoins <=> L-5-Monosubstituted-Hydantoins in the system. 5-monosubstituted-hydantoin racemase (EC 5.1.99.5), encoded by PP_4310.
- glycerophosphoglycerol + H2O => glycerol + sn-glycerol 3-phosphate + H+ in the system. glycerophosphoglycerol phosphodiesterase (EC 3.1.4.46), encoded by PP_2152. PMID 18083802.
- =>. fumarate transporter, encoded by PP_0075 or PP_0101 or PP_1407 or PP_4112.
- <=>. (R)-lactate transporter, encoded by PP_4735.
- =>. acetoacetate transporter, encoded by PP_3124.
- =>. arsenite:H+ antiporter, encoded by PP_1929 or PP_2717. PMID 14970228.
- =>. D-gluconate transporter;D-gluconate transprter, encoded by PP_0652 or PP_3417.
- ATP + H2O => ADP + H+ + phosphate in the system. sulfate  ABC transporter;sulfate ABC transporter (EC 3.6.3.25), encoded by PP_3829 or PP_4305 or PP_5137 or PP_5168 or PP_5169 or PP_5170 or PP_5171.
- ATP + Nucleoside-Diphosphates => ADP + Nucleoside-Triphosphates in the system. nucleoside diphosphate kinase;ribonucleoside-diphosphate kinase (EC 2.7.4.6), encoded by PP_0849.
- Nucleoside-Triphosphates + H2O => Nucleoside-Monophosphates + diphosphate + H+ in the system. nucleoside triphosphate pyrophosphohydrolase (EC 3.6.1.9), encoded by PP_1657.
- ATP + H2O => ADP + H+ + phosphate in the system. transport of phosphate (EC 3.6.3.27), encoded by PP_2656 or PP_2657 or PP_2658 or PP_2659 or PP_5326 or PP_5327.
- =>. transport of alpha-L-arabinopyranose, encoded by PP_2367 or PP_2428 or PP_2535.
- L-allo-threonine + NADP+ => L-2-amino-3-oxobutanoate + NADPH + H+ in the system. L-allo-threonine dehydrogenase, encoded by PP_0488.
- 16S rRNA uracil + S-adenosyl-L-methionine => 16S rRNA containing N3-methylated uridine + S-adenosyl-L-homocysteine + H+ in the system. 16S rRNA m3U1498 methyltransferase (EC 2.1.1.193), encoded by PP_4985.
- Menaquinones + NADH + H+ => MQH2 + NAD+ in the system. NADH:menaquinone oxidoreductase, encoded by PP_0626.
- (S)-dihydroorotate + UQ => orotate + UQH2 in the system. dihydroorotate dehydrogenase (EC 1.3.5.2), encoded by PP_2095.